Carbon metabolism - Yersinia enterocolitica subsp. palearctica Y11 (serotype:0:3)
KEGG pathway yey01200
Organism: Yersinia enterocolitica subsp. palearctica Y11 (serotype:0:3) (Prokaryotes > Bacteria > Enterobacteria > Yersinia)
Genes are placed on KEGG's reference pathway by orthology. The organism may not use every step.
Class: Pathway map

[Pentose phosphate pathway (Pentose phosphate cycle) (module M00004, complete in this genome)]
1. beta-D-Glucose 6-phosphate => D-Glucono-1,5-lactone 6-phosphate. beta-D-Glucose 6-phosphate + NADP+ <=> D-Glucono-1,5-lactone 6-phosphate + NADPH + H+ (R02736, EC 1.1.1.363, 1.1.1.49). Catalysed by glucose-6-phosphate 1-dehydrogenase: Y11_11721. Alternatively: beta-D-Glucose 6-phosphate + NAD+ <=> D-Glucono-1,5-lactone 6-phosphate + NADH + H+ (R10907, EC 1.1.1.363). Catalysed by glucose-6-phosphate 1-dehydrogenase: Y11_11721.
2. D-Glucono-1,5-lactone 6-phosphate => 6-Phospho-D-gluconate. D-Glucono-1,5-lactone 6-phosphate + H2O <=> 6-Phospho-D-gluconate (R02035, EC 3.1.1.31). Catalysed by 6-phosphogluconolactonase: Y11_18201, Y11_26711.
3. 6-Phospho-D-gluconate => D-Ribulose 5-phosphate. 6-Phospho-D-gluconate + NADP+ <=> D-Ribulose 5-phosphate + CO2 + NADPH + H+ (R01528, EC 1.1.1.44). Catalysed by 6-phosphogluconate dehydrogenase: Y11_16601. Alternatively: 6-Phospho-D-gluconate + NAD+ <=> D-Ribulose 5-phosphate + CO2 + NADH + H+ (R10221, EC 1.1.1.343). Catalysed by 6-phosphogluconate dehydrogenase: Y11_16601.
4. D-Ribulose 5-phosphate <=> D-Xylulose 5-phosphate (R01529, EC 5.1.3.1). Catalysed by ribulose-phosphate 3-epimerase: Y11_32371.
5. From the product of step 3: D-Ribulose 5-phosphate <=> D-Ribose 5-phosphate. D-Ribose 5-phosphate <=> D-Ribulose 5-phosphate (R01056, EC 5.3.1.6). Catalysed by ribose 5-phosphate isomerase A: Y11_23041.
6. D-Ribose 5-phosphate + D-Xylulose 5-phosphate <=> Sedoheptulose 7-phosphate + D-Glyceraldehyde 3-phosphate. Sedoheptulose 7-phosphate + D-Glyceraldehyde 3-phosphate <=> D-Ribose 5-phosphate + D-Xylulose 5-phosphate (R01641, EC 2.2.1.1). Catalysed by transketolase: Y11_23161.
7. Sedoheptulose 7-phosphate + D-Glyceraldehyde 3-phosphate <=> D-Erythrose 4-phosphate + D-Fructose 6-phosphate (R08575, EC 2.2.1.2). Catalysed by transaldolase: Y11_38361.
8. D-Erythrose 4-phosphate + D-Xylulose 5-phosphate <=> D-Fructose 6-phosphate + D-Glyceraldehyde 3-phosphate. D-Fructose 6-phosphate + D-Glyceraldehyde 3-phosphate <=> D-Erythrose 4-phosphate + D-Xylulose 5-phosphate (R01067, EC 2.2.1.1). Catalysed by transketolase: Y11_23161.
9. D-Fructose 6-phosphate <=> alpha-D-Glucose 6-phosphate. alpha-D-Glucose 6-phosphate <=> D-Fructose 6-phosphate (R13199, EC 5.3.1.9). Catalysed by glucose-6-phosphate isomerase: Y11_27761.
10. alpha-D-Glucose 6-phosphate <=> beta-D-Glucose 6-phosphate (R02739, EC 5.3.1.9). Catalysed by glucose-6-phosphate isomerase: Y11_27761.

[Glycolysis (Embden-Meyerhof pathway), glucose => pyruvate (module M00001, complete in this genome)]
1. alpha-D-Glucose => alpha-D-Glucose 6-phosphate. ATP + alpha-D-Glucose <=> ADP + alpha-D-Glucose 6-phosphate (R01786, EC 2.7.1.2). Catalysed by glucokinase: Y11_00921.
2. alpha-D-Glucose 6-phosphate <=> D-Fructose 6-phosphate. Reaction R13199 (Y11_27761), as in step 9 of module M00004.
3. D-Fructose 6-phosphate => D-Fructose 1,6-bisphosphate. ATP + D-Fructose 6-phosphate <=> ADP + D-Fructose 1,6-bisphosphate (R00756, EC 2.7.1.11). Catalysed by 6-phosphofructokinase 1: Y11_28391.
4. D-Fructose 1,6-bisphosphate <=> Glycerone phosphate + D-Glyceraldehyde 3-phosphate (R01068, EC 4.1.2.13). Catalysed by fructose-bisphosphate aldolase, class II: Y11_23131.
5. Glycerone phosphate <=> D-Glyceraldehyde 3-phosphate. D-Glyceraldehyde 3-phosphate <=> Glycerone phosphate (R01015, EC 5.3.1.1). Catalysed by triosephosphate isomerase (TIM): Y11_28361.
6. D-Glyceraldehyde 3-phosphate <=> 3-Phospho-D-glyceroyl phosphate. D-Glyceraldehyde 3-phosphate + Orthophosphate + NAD+ <=> 3-Phospho-D-glyceroyl phosphate + NADH + H+ (R01061, EC 1.2.1.12). Catalysed by glyceraldehyde 3-phosphate dehydrogenase (phosphorylating): Y11_11301.
7. 3-Phospho-D-glyceroyl phosphate <=> 3-Phospho-D-glycerate. ATP + 3-Phospho-D-glycerate <=> ADP + 3-Phospho-D-glyceroyl phosphate (R01512, EC 2.7.2.3). Catalysed by phosphoglycerate kinase: Y11_23141.
8. 3-Phospho-D-glycerate <=> 2-Phospho-D-glycerate. 2-Phospho-D-glycerate <=> 3-Phospho-D-glycerate (R01518, EC 5.4.2.11, 5.4.2.12). Catalysed by 2,3-bisphosphoglycerate-dependent phosphoglycerate mutase: Y11_18401; 2,3-bisphosphoglycerate-independent phosphoglycerate mutase: Y11_28811; 2,3-bisphosphoglycerate-dependent phosphoglycerate mutase: Y11_38251.
9. 2-Phospho-D-glycerate <=> Phosphoenolpyruvate. 2-Phospho-D-glycerate <=> Phosphoenolpyruvate + H2O (R00658, EC 4.2.1.11). Catalysed by enolase 1/2/3: Y11_39821.
10. Phosphoenolpyruvate => Pyruvate. ATP + Pyruvate <=> ADP + Phosphoenolpyruvate (R00200, EC 2.7.1.40). Catalysed by pyruvate kinase: Y11_08251, Y11_11741.

[Citrate cycle (TCA cycle, Krebs cycle) (module M00009, complete in this genome)]
1. Acetyl-CoA + Oxaloacetate <=> Citrate. Citrate + CoA <=> Acetyl-CoA + H2O + Oxaloacetate (R00351, EC 2.3.3.1). Catalysed by citrate synthase: Y11_18651.
2. Citrate => Isocitrate. Citrate <=> cis-Aconitate + H2O (R01325, EC 4.2.1.3). Catalysed by aconitate hydratase 2 / 2-methylisocitrate dehydratase: Y11_39361; aconitate hydratase A / 2-methylisocitrate dehydratase: Y11_10601. Then: Isocitrate <=> cis-Aconitate + H2O (R01900, EC 4.2.1.3). Catalysed by aconitate hydratase 2 / 2-methylisocitrate dehydratase: Y11_39361; aconitate hydratase A / 2-methylisocitrate dehydratase: Y11_10601. Alternatively: Citrate <=> Isocitrate (R01324, EC 4.2.1.3). Catalysed by aconitate hydratase 2 / 2-methylisocitrate dehydratase: Y11_39361; aconitate hydratase A / 2-methylisocitrate dehydratase: Y11_10601.
3. Isocitrate => 2-Oxoglutarate. Isocitrate + NADP+ <=> Oxalosuccinate + NADPH + H+ (R01899, EC 1.1.1.42). Catalysed by isocitrate dehydrogenase: Y11_05681. Then: Oxalosuccinate <=> 2-Oxoglutarate + CO2 (R00268, EC 1.1.1.42). Catalysed by isocitrate dehydrogenase: Y11_05681. Alternatively: Isocitrate + NADP+ <=> 2-Oxoglutarate + CO2 + NADPH + H+ (R00267, EC 1.1.1.42). Catalysed by isocitrate dehydrogenase: Y11_05681.
4. 2-Oxoglutarate + Enzyme N6-(lipoyl)lysine => [Dihydrolipoyllysine-residue succinyltransferase] S-succinyldihydrolipoyllysine. 2-Oxoglutarate + Thiamin diphosphate <=> 3-Carboxy-1-hydroxypropyl-ThPP + CO2 (R00621, EC 1.2.4.2). Catalysed by 2-oxoglutarate dehydrogenase E1 component: Y11_18601. Then: 3-Carboxy-1-hydroxypropyl-ThPP + Enzyme N6-(lipoyl)lysine <=> [Dihydrolipoyllysine-residue succinyltransferase] S-succinyldihydrolipoyllysine + Thiamin diphosphate (R03316, EC 1.2.4.2). Catalysed by 2-oxoglutarate dehydrogenase E1 component: Y11_18601. Alternatively: 2-Oxoglutarate + Enzyme N6-(lipoyl)lysine <=> [Dihydrolipoyllysine-residue succinyltransferase] S-succinyldihydrolipoyllysine + CO2 (R01700, EC 1.2.4.2). Catalysed by 2-oxoglutarate dehydrogenase E1 component: Y11_18601.
5. [Dihydrolipoyllysine-residue succinyltransferase] S-succinyldihydrolipoyllysine => Succinyl-CoA + Enzyme N6-(dihydrolipoyl)lysine. Succinyl-CoA + Enzyme N6-(dihydrolipoyl)lysine <=> CoA + [Dihydrolipoyllysine-residue succinyltransferase] S-succinyldihydrolipoyllysine (R02570, EC 2.3.1.61). Catalysed by 2-oxoglutarate dehydrogenase E2 component (dihydrolipoamide succinyltransferase): Y11_18591.
6. Enzyme N6-(dihydrolipoyl)lysine => Enzyme N6-(lipoyl)lysine. Enzyme N6-(dihydrolipoyl)lysine + NAD+ <=> Enzyme N6-(lipoyl)lysine + NADH + H+ (R07618, EC 1.8.1.4). Catalysed by dihydrolipoyl dehydrogenase: Y11_27971, Y11_39321.
7. Succinyl-CoA <=> Succinate. ATP + Succinate + CoA <=> ADP + Orthophosphate + Succinyl-CoA (R00405, EC 6.2.1.5). Catalysed by succinyl-CoA synthetase alpha subunit: Y11_18571; succinyl-CoA synthetase beta subunit: Y11_18581.
8. Succinate <=> Fumarate. Quinone + Succinate <=> Hydroquinone + Fumarate (R02164, EC 1.3.5.1). Catalysed by succinate dehydrogenase flavoprotein subunit: Y11_18621; succinate dehydrogenase iron-sulfur subunit: Y11_18611; succinate dehydrogenase cytochrome b subunit: Y11_18641; succinate dehydrogenase membrane anchor subunit: Y11_18631; succinate dehydrogenase flavoprotein subunit: Y11_35991; succinate dehydrogenase iron-sulfur subunit: Y11_35981; succinate dehydrogenase subunit C: Y11_35971; succinate dehydrogenase subunit D: Y11_35961.
9. Fumarate <=> (S)-Malate. (S)-Malate <=> Fumarate + H2O (R01082, EC 4.2.1.2). Catalysed by fumarate hydratase, class I: Y11_22271, Y11_31601; fumarate hydratase, class II: Y11_09961.
10. (S)-Malate <=> Oxaloacetate. (S)-Malate + NAD+ <=> Oxaloacetate + NADH + H+ (R00342, EC 1.1.1.37). Catalysed by malate dehydrogenase: Y11_36521.

[Glyoxylate cycle (module M00012, complete in this genome)]
1. Acetyl-CoA + Oxaloacetate <=> Citrate. Reaction R00351 (Y11_18651), as in step 1 of module M00009.
2. Citrate => cis-Aconitate. Reaction R01325 (Y11_39361, Y11_10601), as in step 2 of module M00009.
3. cis-Aconitate => Isocitrate. Reaction R01900 (Y11_39361, Y11_10601), as in step 2 of module M00009.
4. Isocitrate => Glyoxylate. Isocitrate <=> Succinate + Glyoxylate (R00479, EC 4.1.3.1). Catalysed by isocitrate/methylisocitrate lyase: Y11_27841.
5. Acetyl-CoA + Glyoxylate <=> (S)-Malate. (S)-Malate + CoA <=> Acetyl-CoA + H2O + Glyoxylate (R00472, EC 2.3.3.9). Catalysed by malate synthase: Y11_27851.
6. (S)-Malate <=> Oxaloacetate. Reaction R00342 (Y11_36521), as in step 10 of module M00009.

[Entner-Doudoroff pathway, glucose-6P => glyceraldehyde-3P + pyruvate (module M00008, complete in this genome)]
1. beta-D-Glucose 6-phosphate => D-Glucono-1,5-lactone 6-phosphate. Reaction R02736 (Y11_11721), as in step 1 of module M00004.
2. D-Glucono-1,5-lactone 6-phosphate => 6-Phospho-D-gluconate. Reaction R02035 (Y11_18201, Y11_26711), as in step 2 of module M00004.
3. 6-Phospho-D-gluconate => 2-Dehydro-3-deoxy-6-phospho-D-gluconate. 6-Phospho-D-gluconate <=> 2-Dehydro-3-deoxy-6-phospho-D-gluconate + H2O (R02036, EC 4.2.1.12). Catalysed by phosphogluconate dehydratase: Y11_02401.
4. 2-Dehydro-3-deoxy-6-phospho-D-gluconate <=> D-Glyceraldehyde 3-phosphate + Pyruvate (R05605, EC 4.1.2.14). Catalysed by 2-dehydro-3-deoxyphosphogluconate aldolase / (4S)-4-hydroxy-2-oxoglutarate aldolase: 4-hydroxy-2-oxoglutarate (Y11_11711).

[Glycine cleavage system (module M00621, complete in this genome)]
1. Glycine + Lipoylprotein <=> [Protein]-S8-aminomethyldihydrolipoyllysine + CO2 (R03425, EC 1.4.4.2). Catalysed by glycine cleavage system P protein (glycine dehydrogenase): Y11_39921.
2. [Protein]-S8-aminomethyldihydrolipoyllysine + Tetrahydrofolate <=> Dihydrolipoylprotein + 5,10-Methylenetetrahydrofolate + Ammonia (R04125, EC 2.1.2.10). Catalysed by glycine cleavage system T protein (aminomethyltransferase): Y11_39901.
3. Dihydrolipoylprotein => Lipoylprotein. Dihydrolipoylprotein + NAD+ <=> Lipoylprotein + NADH + H+ (R03815, EC 1.8.1.4). Catalysed by dihydrolipoyl dehydrogenase: Y11_27971, Y11_39321.
4. From the substrate of step 2: Glycine + Tetrahydrofolate => Ammonia + 5,10-Methylenetetrahydrofolate. Glycine + Tetrahydrofolate + NAD+ <=> 5,10-Methylenetetrahydrofolate + Ammonia + CO2 + NADH + H+ (R01221, EC 1.4.1.27). Catalysed by glycine cleavage system P protein (glycine dehydrogenase): Y11_39921; dihydrolipoyl dehydrogenase: Y11_27971, Y11_39321; glycine cleavage system T protein (aminomethyltransferase): Y11_39901; glycine cleavage system H protein: Y11_39911.

[Serine biosynthesis, glycerate-3P => serine (module M00020, complete in this genome)]
1. 3-Phospho-D-glycerate => 3-Phosphonooxypyruvate. 3-Phospho-D-glycerate + NAD+ <=> 3-Phosphonooxypyruvate + NADH + H+ (R01513, EC 1.1.1.95). Catalysed by D-3-phosphoglycerate dehydrogenase / 2-oxoglutarate reductase: Y11_23031.
2. 3-Phosphonooxypyruvate => O-Phospho-L-serine. O-Phospho-L-serine + 2-Oxoglutarate <=> 3-Phosphonooxypyruvate + L-Glutamate (R04173, EC 2.6.1.52). Catalysed by phosphoserine aminotransferase: Y11_04181.
3. O-Phospho-L-serine => L-Serine. O-Phospho-L-serine + H2O <=> L-Serine + Orthophosphate (R00582, EC 3.1.3.3). Catalysed by phosphoserine phosphatase: Y11_38101.

[Pyruvate oxidation, pyruvate => acetyl-CoA (module M00307, complete in this genome)]
1. Pyruvate + Thiamin diphosphate => 2-(alpha-Hydroxyethyl)thiamine diphosphate. Pyruvate + Thiamin diphosphate <=> 2-(alpha-Hydroxyethyl)thiamine diphosphate + CO2 (R00014, EC 1.2.4.1). Catalysed by pyruvate dehydrogenase E1 component: Y11_39301.
2. 2-(alpha-Hydroxyethyl)thiamine diphosphate + Enzyme N6-(lipoyl)lysine <=> [Dihydrolipoyllysine-residue acetyltransferase] S-acetyldihydrolipoyllysine + Thiamin diphosphate (R03270, EC 1.2.4.1). Catalysed by pyruvate dehydrogenase E1 component: Y11_39301.
3. [Dihydrolipoyllysine-residue acetyltransferase] S-acetyldihydrolipoyllysine => Acetyl-CoA + Enzyme N6-(dihydrolipoyl)lysine. Acetyl-CoA + Enzyme N6-(dihydrolipoyl)lysine <=> CoA + [Dihydrolipoyllysine-residue acetyltransferase] S-acetyldihydrolipoyllysine (R02569, EC 2.3.1.12). Catalysed by pyruvate dehydrogenase E2 component (dihydrolipoyllysine-residue acetyltransferase): Y11_39311.
* Alternative to steps 1-3: Pyruvate => Acetyl-CoA. Pyruvate + CoA + NAD+ <=> Acetyl-CoA + CO2 + NADH + H+ (R00209, EC 1.2.1.104). Catalysed by pyruvate dehydrogenase E1 component: Y11_39301; dihydrolipoyl dehydrogenase: Y11_27971, Y11_39321; pyruvate dehydrogenase E2 component (dihydrolipoyllysine-residue acetyltransferase): Y11_39311. Alternatively: 2 Reduced ferredoxin + Acetyl-CoA + CO2 + 2 H+ <=> 2 Oxidized ferredoxin + Pyruvate + CoA (R01196, EC 1.2.7.1). Catalysed by pyruvate-ferredoxin/flavodoxin oxidoreductase: Y11_08871. Alternatively: Pyruvate + CoA + Oxidized flavodoxin <=> Acetyl-CoA + CO2 + Reduced flavodoxin (R10866, EC 1.2.8.1). Catalysed by pyruvate-ferredoxin/flavodoxin oxidoreductase: Y11_08871.
4. Enzyme N6-(dihydrolipoyl)lysine => Enzyme N6-(lipoyl)lysine. Reaction R07618 (Y11_27971, Y11_39321), as in step 6 of module M00009.

[Cysteine biosynthesis, serine => cysteine (module M00021, complete in this genome)]
1. L-Serine => O-Acetyl-L-serine. L-Serine + Acetyl-CoA <=> O-Acetyl-L-serine + CoA (R00586, EC 2.3.1.30). Catalysed by serine O-acetyltransferase: Y11_28761.
2. O-Acetyl-L-serine + Hydrogen sulfide => L-Cysteine. O-Acetyl-L-serine + Hydrogen sulfide <=> L-Cysteine + Acetate (R00897, EC 2.5.1.47). Catalysed by cysteine synthase: Y11_00751, Y11_20431.

[Phosphate acetyltransferase-acetate kinase pathway, acetyl-CoA => acetate (module M00579, complete in this genome)]
1. Acetyl-CoA <=> Acetyl phosphate. Acetyl-CoA + Orthophosphate <=> CoA + Acetyl phosphate (R00230, EC 2.3.1.8). Catalysed by phosphate acetyltransferase: Y11_02031.
2. Acetyl phosphate <=> Acetate. ATP + Acetate <=> ADP + Acetyl phosphate (R00315, EC 2.7.2.1). Catalysed by acetate kinase: Y11_02051.

[Reductive pentose phosphate cycle (Calvin cycle) (module M00165, partly present)]
1. CO2 + D-Ribulose 1,5-bisphosphate => 3-Phospho-D-glycerate. Reaction R00024. No gene is listed for this step.
2. 3-Phospho-D-glycerate <=> 3-Phospho-D-glyceroyl phosphate. Reaction R01512 (Y11_23141), as in step 7 of module M00001.
3. 3-Phospho-D-glyceroyl phosphate <=> D-Glyceraldehyde 3-phosphate. Reaction R01061 (Y11_11301), as in step 6 of module M00001.
4. D-Glyceraldehyde 3-phosphate <=> Glycerone phosphate. Reaction R01015 (Y11_28361), as in step 5 of module M00001.
5. D-Glyceraldehyde 3-phosphate + Glycerone phosphate <=> D-Fructose 1,6-bisphosphate. Reaction R01068 (Y11_23131), as in step 4 of module M00001.
6. D-Fructose 1,6-bisphosphate => D-Fructose 6-phosphate. D-Fructose 1,6-bisphosphate + H2O <=> D-Fructose 6-phosphate + Orthophosphate (R00762, EC 3.1.3.11). Catalysed by fructose-1,6-bisphosphatase II: Y11_28281; fructose-1,6-bisphosphatase I: Y11_36481.
7. D-Fructose 6-phosphate + D-Glyceraldehyde 3-phosphate <=> D-Erythrose 4-phosphate + D-Xylulose 5-phosphate. Reaction R01067 (Y11_23161), as in step 8 of module M00004.
8. D-Erythrose 4-phosphate + Glycerone phosphate => Sedoheptulose 1,7-bisphosphate. Sedoheptulose 1,7-bisphosphate <=> Glycerone phosphate + D-Erythrose 4-phosphate (R01829, EC 4.1.2.13). Catalysed by fructose-bisphosphate aldolase, class II: Y11_23131.
9. From the product of step 7: D-Erythrose 4-phosphate + D-Fructose 6-phosphate <=> Sedoheptulose 7-phosphate + D-Glyceraldehyde 3-phosphate. Reaction R08575 (Y11_38361), as in step 7 of module M00004.
10. From the product of step 8: Sedoheptulose 1,7-bisphosphate => Sedoheptulose 7-phosphate. Reaction R01845. No gene is listed for this step.
11. Sedoheptulose 7-phosphate + D-Glyceraldehyde 3-phosphate <=> D-Ribose 5-phosphate + D-Xylulose 5-phosphate. Reaction R01641 (Y11_23161), as in step 6 of module M00004.
12. D-Ribose 5-phosphate <=> D-Ribulose 5-phosphate. Reaction R01056 (Y11_23041), as in step 5 of module M00004.
13. From the product of step 11: D-Xylulose 5-phosphate <=> D-Ribulose 5-phosphate. Reaction R01529 (Y11_32371), as in step 4 of module M00004.
14. D-Ribulose 5-phosphate => D-Ribulose 1,5-bisphosphate. ATP + D-Ribulose 5-phosphate <=> ADP + D-Ribulose 1,5-bisphosphate (R01523, EC 2.7.1.19). Catalysed by phosphoribulokinase: Y11_32581.

[Reductive citrate cycle (Arnon-Buchanan cycle) (module M00173, partly present)]
1. Acetyl-CoA <=> Pyruvate. Reaction R01196 (Y11_08871), as in the alternative to steps 1-3 of module M00307. Alternatively: Reaction R10866 (Y11_08871), as in the alternative to steps 1-3 of module M00307.
2. Pyruvate => Phosphoenolpyruvate. ATP + Pyruvate + H2O <=> AMP + Phosphoenolpyruvate + Orthophosphate (R00199, EC 2.7.9.2). Catalysed by pyruvate, water dikinase: Y11_08141.
3. Phosphoenolpyruvate => Oxaloacetate. Orthophosphate + Oxaloacetate <=> H2O + Phosphoenolpyruvate + CO2 (R00345, EC 4.1.1.31). Catalysed by phosphoenolpyruvate carboxylase: Y11_28121.
4. Oxaloacetate <=> (S)-Malate. Reaction R00342 (Y11_36521), as in step 10 of module M00009.
5. (S)-Malate <=> Fumarate. Reaction R01082 (Y11_22271, Y11_31601, Y11_09961), as in step 9 of module M00009.
6. Fumarate <=> Succinate. Reaction R02164 (Y11_18621, Y11_18611, Y11_18641, Y11_18631, Y11_35991, Y11_35981, Y11_35971, Y11_35961), as in step 8 of module M00009.
7. Succinate <=> Succinyl-CoA. Reaction R00405 (Y11_18571, Y11_18581), as in step 7 of module M00009.
8. Succinyl-CoA <=> 2-Oxoglutarate. Reaction R01197. No gene is listed for this step.
9. 2-Oxoglutarate <=> Isocitrate. Reaction R00267 (Y11_05681), as in step 3 of module M00009.
10. Isocitrate => cis-Aconitate. Reaction R01900 (Y11_39361, Y11_10601), as in step 2 of module M00009.
11. cis-Aconitate => Citrate. Reaction R01325 (Y11_39361, Y11_10601), as in step 2 of module M00009.
12. Citrate => (3S)-Citryl-CoA. Reaction R01322. No gene is listed for this step.
13. (3S)-Citryl-CoA => Oxaloacetate + Acetyl-CoA. Reaction R00354. No gene is listed for this step.

[Further reactions]
* Acetyl-CoA => Malonyl-CoA. ATP + Acetyl-CoA + HCO3- <=> ADP + Orthophosphate + Malonyl-CoA (R00742, EC 6.4.1.2). Catalysed by acetyl-CoA carboxylase, biotin carboxylase subunit: Y11_27211; acetyl-CoA carboxylase carboxyl transferase subunit alpha: Y11_41181; acetyl-CoA carboxylase carboxyl transferase subunit beta: Y11_01801; acetyl-CoA carboxylase biotin carboxyl carrier protein: Y11_27201.
* 3-Hydroxypropionyl-CoA => Propenoyl-CoA. 3-Hydroxypropionyl-CoA <=> Propenoyl-CoA + H2O (R03045, EC 4.2.1.17). Catalysed by 3-hydroxyacyl-CoA dehydrogenase / enoyl-CoA hydratase / 3-hydroxybutyryl-CoA epimerase: enoyl-CoA hydratase (Y11_01441); 3-hydroxyacyl-CoA dehydrogenase / enoyl-CoA hydratase / 3-hydroxybutyryl-CoA epimerase / enoyl-CoA isomerase: enoyl-CoA hydratase (Y11_34751).
* (R)-Methylmalonyl-CoA <=> Succinyl-CoA (R00833, EC 5.4.99.2). Catalysed by methylmalonyl-CoA mutase: Y11_07681.
* Crotonoyl-CoA <=> (S)-3-Hydroxybutanoyl-CoA. (S)-3-Hydroxybutanoyl-CoA <=> Crotonoyl-CoA + H2O (R03026, EC 4.2.1.17). Catalysed by 3-hydroxyacyl-CoA dehydrogenase / enoyl-CoA hydratase / 3-hydroxybutyryl-CoA epimerase: enoyl-CoA hydratase; 3-hydroxyacyl-CoA dehydrogenase / enoyl-CoA hydratase / 3-hydroxybutyryl-CoA epimerase / enoyl-CoA isomerase: enoyl-CoA hydratase.
* (S)-3-Hydroxybutanoyl-CoA <=> Acetoacetyl-CoA. (S)-3-Hydroxybutanoyl-CoA + NAD+ <=> Acetoacetyl-CoA + NADH + H+ (R01975, EC 1.1.1.35). Catalysed by 3-hydroxyacyl-CoA dehydrogenase / enoyl-CoA hydratase / 3-hydroxybutyryl-CoA epimerase: enoyl-CoA hydratase; 3-hydroxyacyl-CoA dehydrogenase / enoyl-CoA hydratase / 3-hydroxybutyryl-CoA epimerase / enoyl-CoA isomerase: enoyl-CoA hydratase.
* Hydrogen peroxide => Oxygen. 2 Hydrogen peroxide <=> Oxygen + 2 H2O (R00009, EC 1.11.1.6). Catalysed by catalase: Y11_02501.
* Glycine => L-Serine. 5,10-Methylenetetrahydrofolate + Glycine + H2O <=> Tetrahydrofolate + L-Serine (R00945, EC 2.1.2.1). Catalysed by glycine hydroxymethyltransferase: Y11_42631.
* (S)-Malate <=> Pyruvate. (S)-Malate + NAD+ <=> Pyruvate + CO2 + NADH + H+ (R00214, EC 1.1.1.38). Catalysed by malate dehydrogenase (oxaloacetate-decarboxylating): Y11_16961.
* Acetate => Acetyl-CoA. ATP + Acetate + CoA <=> AMP + Diphosphate + Acetyl-CoA (R00235, EC 6.2.1.1). Catalysed by acetyl-CoA synthetase: Y11_35151.
* CO2 => Formate. CO2 + Hydrogen <=> Formate (R12754, EC 1.17.98.5). Catalysed by formate dehydrogenase (hydrogenase) / hydrogen-dependent carbon dioxide reductase: Y11_17131.
* Formate + Tetrahydrofolate => 10-Formyltetrahydrofolate. Tetrahydrofolate + Formate + ATP <=> ADP + Orthophosphate + 10-Formyltetrahydrofolate (R00943, EC 6.3.4.3). Catalysed by formate--tetrahydrofolate ligase: Y11_10191.
* 10-Formyltetrahydrofolate => 5,10-Methenyltetrahydrofolate. 5,10-Methenyltetrahydrofolate + H2O <=> 10-Formyltetrahydrofolate + H+ (R01655, EC 3.5.4.9). Catalysed by methylenetetrahydrofolate dehydrogenase (NADP+) / methenyltetrahydrofolate cyclohydrolase: methylenetetrahydrofolate (Y11_19651).
* 5,10-Methenyltetrahydrofolate => 5,10-Methylenetetrahydrofolate. 5,10-Methylenetetrahydrofolate + NADP+ <=> 5,10-Methenyltetrahydrofolate + NADPH (R01220, EC 1.5.1.5). Catalysed by methylenetetrahydrofolate dehydrogenase (NADP+) / methenyltetrahydrofolate cyclohydrolase: methylenetetrahydrofolate.
* 5,10-Methylenetetrahydrofolate => 5-Methyltetrahydrofolate. 5-Methyltetrahydrofolate + NAD+ <=> 5,10-Methylenetetrahydrofolate + NADH + H+ (R07168, EC 1.5.1.54). Catalysed by methylenetetrahydrofolate reductase (NADH): Y11_28131.
* 3-Oxopropanoate => Acetyl-CoA. 3-Oxopropanoate + CoA + NAD+ <=> Acetyl-CoA + CO2 + NADH + H+ (R00705, EC 1.2.1.18, 1.2.1.27). Catalysed by malonate-semialdehyde dehydrogenase (acetylating) / methylmalonate-semialdehyde dehydrogenase: Y11_31661.
* 3-Oxopropanoate => Acetyl-CoA. 3-Oxopropanoate + CoA + NADP+ <=> Acetyl-CoA + CO2 + NADPH + H+ (R00706, EC 1.2.1.18). Catalysed by malonate-semialdehyde dehydrogenase (acetylating) / methylmalonate-semialdehyde dehydrogenase: Y11_31661.
* 2-Dehydro-3-deoxy-D-gluconate => 2-Dehydro-3-deoxy-6-phospho-D-gluconate. ATP + 2-Dehydro-3-deoxy-D-gluconate <=> ADP + 2-Dehydro-3-deoxy-6-phospho-D-gluconate (R01541, EC 2.7.1.45). Catalysed by 2-dehydro-3-deoxygluconokinase: Y11_31311.
* Oxaloacetate => Phosphoenolpyruvate. ATP + Oxaloacetate <=> ADP + Phosphoenolpyruvate + CO2 (R00341, EC 4.1.1.49). Catalysed by phosphoenolpyruvate carboxykinase (ATP): Y11_32191.
* (S)-Malate <=> Pyruvate + CO2. (S)-Malate + NADP+ <=> Pyruvate + CO2 + NADPH + H+ (R00216, EC 1.1.1.40). Catalysed by malate dehydrogenase (oxaloacetate-decarboxylating)(NADP+): Y11_00411.
* D-Ribose 5-phosphate <=> 5-Phospho-alpha-D-ribose 1-diphosphate. ATP + D-Ribose 5-phosphate <=> AMP + 5-Phospho-alpha-D-ribose 1-diphosphate (R01049, EC 2.7.6.1). Catalysed by ribose-phosphate pyrophosphokinase: Y11_12591.
* L-Glutamate => L-threo-3-Methylaspartate. L-threo-3-Methylaspartate <=> L-Glutamate (R00262, EC 5.4.99.1). Catalysed by methylaspartate mutase sigma subunit: Y11_31551; methylaspartate mutase epsilon subunit: Y11_31531.
* L-threo-3-Methylaspartate => Mesaconate. L-threo-3-Methylaspartate <=> Mesaconate + Ammonia (R03696, EC 4.3.1.2). Catalysed by methylaspartate ammonia-lyase: Y11_31521.
* (Z)-But-2-ene-1,2,3-tricarboxylate <=> (2S,3R)-3-Hydroxybutane-1,2,3-tricarboxylate. (2S,3R)-3-Hydroxybutane-1,2,3-tricarboxylate <=> (Z)-But-2-ene-1,2,3-tricarboxylate + H2O (R04425, EC 4.2.1.99). Catalysed by aconitate hydratase 2 / 2-methylisocitrate dehydratase: Y11_39361; aconitate hydratase A / 2-methylisocitrate dehydratase: Y11_10601.
* Crotonoyl-CoA => Butanoyl-CoA. Butanoyl-CoA + NAD+ <=> Crotonoyl-CoA + NADH + H+ (R01171, EC 1.3.1.44). Catalysed by enoyl-[acyl-carrier protein] reductase / trans-2-enoyl-CoA reductase (NAD+): Y11_29991.
* 2-Oxoglutarate => Succinyl-CoA. 2-Oxoglutarate + CoA + NAD+ <=> Succinyl-CoA + CO2 + NADH + H+ (R08549, EC 1.2.1.105). Catalysed by 2-oxoglutarate dehydrogenase E1 component: Y11_18601; dihydrolipoyl dehydrogenase: Y11_27971, Y11_39321; 2-oxoglutarate dehydrogenase E2 component (dihydrolipoamide succinyltransferase): Y11_18591.
* alpha-D-Glucose 6-phosphate <=> beta-D-Fructose 6-phosphate (R02740, EC 5.3.1.9). Catalysed by glucose-6-phosphate isomerase: Y11_27761.
* L-Serine => Ammonia + Pyruvate. L-Serine <=> Pyruvate + Ammonia (R00220, EC 4.3.1.17, 4.3.1.19). Catalysed by L-serine dehydratase: Y11_03541, Y11_06341; threonine dehydratase: Y11_30141, Y11_33461, Y11_35761.
* Formate => CO2. Formate + NAD+ <=> H+ + CO2 + NADH (R00519, EC 1.17.1.9). Catalysed by formate dehydrogenase major subunit: Y11_30471; formate dehydrogenase iron-sulfur subunit: Y11_30481; formate dehydrogenase subunit gamma: Y11_30491.
* D-Gluconic acid => 6-Phospho-D-gluconate. ATP + D-Gluconic acid <=> ADP + 6-Phospho-D-gluconate (R01737, EC 2.7.1.12). Catalysed by gluconokinase: Y11_02321, Y11_31771.
* Formaldehyde => Formate. S-Formylglutathione + H2O <=> Formate + Glutathione (R00527, EC 3.1.2.12). Catalysed by S-formylglutathione hydrolase: Y11_17251.
* Formaldehyde => Formate. S-(Hydroxymethyl)glutathione + NAD+ <=> S-Formylglutathione + NADH + H+ (R06983, EC 1.1.1.284). Catalysed by S-(hydroxymethyl)glutathione dehydrogenase / alcohol dehydrogenase: Y11_17241.

[Modules complete in this genome]
* Serine biosynthesis, glycerate-3P => serine (M00020)
* Cysteine biosynthesis, serine => cysteine (M00021)
* Citrate cycle, first carbon oxidation, oxaloacetate => 2-oxoglutarate (M00010)
* Citrate cycle, second carbon oxidation, 2-oxoglutarate => oxaloacetate (M00011)
* Glyoxylate cycle (M00012)
* Glycolysis, core module involving three-carbon compounds (M00002)
* Pentose phosphate pathway (Pentose phosphate cycle) (M00004)
* PRPP biosynthesis, ribose-5P => PRPP (M00005)
* Pentose phosphate pathway, oxidative phase, glucose-6P => ribulose-5P (M00006)
* Glycolysis (Embden-Meyerhof pathway), glucose => pyruvate (M00001)
* Pentose phosphate pathway, non-oxidative phase, fructose-6P => ribose-5P (M00007)
* Entner-Doudoroff pathway, glucose-6P => glyceraldehyde-3P + pyruvate (M00008)
* Citrate cycle (TCA cycle, Krebs cycle) (M00009)
* Glycine cleavage system (M00621)
* Phosphate acetyltransferase-acetate kinase pathway, acetyl-CoA => acetate (M00579)
* CAM (Crassulacean acid metabolism), dark (M00168)
* Pyruvate oxidation, pyruvate => acetyl-CoA (M00307)
